147 (SBRG/bigg_models), a genome-scale metabolic model of an organism or community that the file does not name: subsystems with one or two reactions

Transport Outer Membrane
1. Salmochelin S4 Fe III transport via ton system extracellular (SALCHS4FEtonex)
   H+ [periplasm] + Salmochelin-S4-Fe-III [extracellular] => H+ [cytosol] + Salmochelin-S4-Fe-III [periplasm]
   Genes: (ECSF_0524 or ECSF_2037) and (ECSF_1233 and ECSF_2834 and ECSF_2835)

Histidine metabolism
1. UROCANH
   Urocanate + H2O => 4-Imidazolone-5-propanoate  (cytosol) Closed in the default model.

Translation
1. Pseudouridylate synthase (PSUDS)
   alpha-D-Ribose 5-phosphate + Uracil + 2 H+ => H2O + Pseudouridine 5-phosphate  (cytosol)
   Genes: ECSF_2432

Tryptophan metabolism
1. Tryptophan transaminase (TRPTA), EC 2.6.1.27
   2-Oxoglutarate + L-Tryptophan <=> L-Glutamate + Indolepyruvate  (cytosol)
   Genes: ECSF_3915 or ECSF_3915

Benzoate degradation
1. 3-oxoadipyl-CoA thiolase (3OXCOAT), EC 2.3.1.16, 2.3.1.174
   CoA + 3-Oxoadipyl-CoA => Acetyl-CoA + Succinyl-CoA  (cytosol)
   Genes: ECSF_2659

iron metabolism
1. Iron transporter (FEex)
   Iron [extracellular] <=> Iron [periplasm]
   Genes: ECSF_1828 or ECSF_1827
2. Iron transporter (FEpp)
   Iron [periplasm] <=> Iron [cytosol]
   Genes: ECSF_1828 or ECSF_1827

purine metabolism
1. DAMPK
   ATP + dAMP <=> dADP + ADP  (cytosol)
   Genes: ECSF_0434

siderophore biosynthesis
1. Salicylate synthase (SALSYN), EC 4.2.99.21
   Isochorismate => Pyruvate + salicylate  (cytosol)
   Genes: ECSF_1825

penicillin breakdown
1. Penicillin transport via outer membrane porin (PENGt1)
   Penicillin G [extracellular] <=> Penicillin G [periplasm]
   Genes: ECSF_0244 or ECSF_0850 or ECSF_1329 or ECSF_2097
2. 6 aminopenicillanic acid transport via outer membrane porin (6APAt1)
   6 Aminopenicillanic acid [extracellular] <=> 6 Aminopenicillanic acid [periplasm]
   Genes: ECSF_0244 or ECSF_0850 or ECSF_1329 or ECSF_2097

Lipopolysaccharide Biosynthesis Recycling
1. Phosphoethanolamine lipid IVa transport via vector periplasm to extracellular (ENLIPIDAt1ex)
   1' Phosphoethanolamin lipidIVa + periplasmic lipid A binding protein => 1' Phosphoethanolamin lipidIVa  (periplasm)
   Genes: (ECSF_3033 and ECSF_4149 and ECSF_4150) or (ECSF_3033 and ECSF_4149 and ECSF_4150 and ECSF_3031)
2. Phosphoethanolamine lipid IVa transport via vector periplasm to extracellular (ENLIPIDAt2ex)
   1' Phosphoethanolamin lipidIVa [periplasm] => periplasmic lipid A binding protein [periplasm] + 1' Phosphoethanolamin lipidIVa [extracellular]
   Genes: ECSF_0061 and ECSF_0581

Aromatic Acid Breakdown
1. Phenylacetic acid transport via outer membrane porin (PACt1)
   Phenylacetic acid [extracellular] <=> Phenylacetic acid [periplasm]
   Genes: ECSF_0244 or ECSF_0850 or ECSF_1329 or ECSF_2097